Path2Models BMID000000140885: Reactions with no subsystem
Organism: Vibrio cholerae serotype O1 (strain ATCC 39315 / El Tor Inaba N16961)
22 reactions and 48 genes.

1. succinate:acceptor oxidoreductase, EC 1.3.99.1
   AH2 + fumarate(2-) <-> succinate(2-) + an oxidized electron acceptor  (intracellular)
   Genes: VC2088 or VC2089 or VC2090 or VC2091 or VC2656 or VC2657 or VC2658 or VC2659

2. R02508, EC 2.5.1.48
   H(+) + succinate(2-) + cystathionine <-> L-cysteine zwitterion + O-succinyl-L-homoserinate(1-)  (intracellular)
   Genes: VC2683

3. O3-acetyl-L-serine:thiosulfate 2-amino-2-carboxyethyltransferase (reducing, L-cysteine-forming), EC 2.5.1.47, 2.5.1.49, 4.2.99.8
   H(+) + thioredoxin + trioxidosulfanidosulfate(1-) + O-acetyl-L-serine zwitterion <-> thioredoxin disulfide + acetate + L-cysteine zwitterion + HSO(3)(-)  (intracellular)
   Genes: VC0537 or VC0968 or VC1061

4. citrate oxaloacetate-lyase (forming acetate from the pro-S carboxymethyl group of citrate), EC 4.1.3.6
   citrate <-> acetate + oxaloacetate  (intracellular)
   Genes: VC0797 or VC0798 or VC0799 or VC2092

5. methanol:hydrogen-peroxide oxidoreductase, EC 1.11.1.21, 1.11.1.6, 1.11.1.7
   2 H2O + formaldehyde <-> methanol + hydrogen peroxide  (intracellular)
   Genes: VC1585 or VC1560

6. R07462, EC 2.7.7.73
   C15814 <-> C15815  (intracellular)
   Genes: VC0063

7. R07465
   2-iminoacetate + C15815 + L-tyrosine zwitterion <-> 4-methyl-5-(2-phosphonatooxyethyl)thiazole(2-)  (intracellular)
   Genes: VC0065

8. R07464
   4-methyl-5-(2-phosphonatooxyethyl)thiazole(2-) <-> C15815 + 1-deoxy-D-xylulose 5-phosphate(2-) + L-tyrosine zwitterion  (intracellular)
   Genes: VC0065 or VC0066

9. Cystathionine L-homocysteine-lyase (deaminating), EC 4.4.1.8
   H2O + cystathionine <-> homocysteine zwitterion + NH4(+) + pyruvate  (intracellular)
   Genes: VC1671

10. 2-Acetolactate pyruvate-lyase (carboxylating), EC 2.2.1.6
   pyruvate + 2-Hydroxyethyl-ThPP <-> H(+) + 2-acetyllactate + Thiamine diphosphate  (intracellular)
   Genes: VC0030 or VC0031 or VC1590 or VC2482 or VC2483

11. pyruvate:NAD+ 2-oxidoreductase (CoA-acetylating), EC 1.2.1.-, 1.2.1.51, 1.2.4.1, 1.8.1.4, 2.3.1.12
   CoA + pyruvate + NAD(+) <-> NADH(2-) + CO(2) + acetyl-CoA(4-)  (intracellular)
   Genes: VC1866 or VC2412 or VC2413 or VC2414 or VC2638

12. Acetyl-CoA:carbon-dioxide ligase (ADP-forming), EC 6.4.1.2
   acetyl-CoA(4-) + Carboxybiotin-carboxyl-carrier protein <-> malonyl-CoA(5-) + Holo-[carboxylase]  (intracellular)
   Genes: VC0295 or VC0296 or VC1000 or VC2244

13. biotin-carboxyl-carrier-protein:carbon-dioxide ligase (ADP-forming), EC 6.3.4.14
   ATP + bicarbonate + Holo-[carboxylase] <-> Carboxybiotin-carboxyl-carrier protein + ADP + phosphate  (intracellular)
   Genes: VC0295 or VC0296 or VC1000 or VC2244

14. 2-Oxoglutarate dehydrogenase complex, EC 1.2.1.52, 1.2.4.2, 1.8.1.4, 2.3.1.61
   CoA + 2-oxoglutarate + NAD(+) <-> NADH(2-) + CO(2) + succinyl-CoA(5-)  (intracellular)
   Genes: VC2086 or VC2087 or VC2412 or VC2638

15. 2-oxoglutarate:[dihydrolipoyllysine-residue succinyltransferase]-lipoyllysine 2-oxidoreductase (decarboxylating, acceptor-succinylating), EC 1.2.4.2
   2 H(+) + 2-oxoglutarate + Enzyme N6-(lipoyl)lysine <-> CO(2) + [Dihydrolipoyllysine-residue succinyltransferase] S-succinyldihydrolipoyllysine  (intracellular)
   Genes: VC2086 or VC2087 or VC2412 or VC2638

16. R09094
   H(+) + formate <-> CO(2) + H2  (intracellular)
   Genes: VC1511 or VC1512

17. RXN-13158.c, EC 1.1.1.85
   NAD(+) + (2R,3S)-3-isopropylmalate(2-) <-> NADH(2-) + CO(2) + 4-methyl-2-oxopentanoate  (intracellular)
   Genes: VC2491

18. 2-Propyn-1-al:NAD+ oxidoreductase, EC 1.2.1.3
   H2O + prop-2-ynal + NAD(+) <-> 2 H(+) + NADH(2-) + propynoate  (intracellular)
   Genes: VC0819 or VC1819

19. L-Histidinol:NAD+ oxidoreductase, EC 1.1.1.23
   3 H(+) + 2 NADH(2-) + L-histidine zwitterion <-> L-histidinol(1+) + H2O + 2 NAD(+)  (intracellular)
   Genes: VC1133

20. citrate hydroxymutase, EC 4.2.1.3
   isocitrate(3-) <-> citrate  (intracellular)
   Genes: VC0604 or VC1338

21. 3-isopropylmalate dehydratase, EC 4.2.1.33
   (2S)-2-isopropylmalate(2-) <-> (2R,3S)-3-isopropylmalate(2-)  (intracellular)
   Genes: VC2492 or VC2493

22. BIOMASS_REACTION
   glycine + L-tyrosine zwitterion + L-aspartate(1-) + L-lysinium(1+) + L-threonine zwitterion + L-isoleucine zwitterion + L-leucine zwitterion + L-valine zwitterion + L-argininium(1+) + L-asparagine zwitterion + glutamate(1-) + L-glutamine zwitterion + L-proline + L-histidine zwitterion + L-alanine zwitterion + L-serine + L-cysteine zwitterion + L-methionine zwitterion + L-phenylalanine + L-tryptophan zwitterion + AMP + GMP(3-) + CMP + UMP(2-) + dAMP + dGMP(2-) + dCMP(2-) + dTMP + glycogen + ATP -> ADP + phosphate + biomass  (biomass)